Glycine, serine, alanine, and threonine metabolism in an organism or community that the file does not name
Subsystem of D2M19 (sirno/niche_expansion_data), a genome-scale metabolic model of an organism or community that the file does not name. It holds 3 reactions and 3 genes.
The model file names no subsystems; reactions are grouped by the subsystem or pathway that their identifiers have in BiGG, VMH, KEGG or MetaCyc, so a group may be only a fragment of its pathway.

1. HSDx, EC 1.1.1.3
   L-Homoserine + Nicotinamide adenine dinucleotide ⇌ L-Aspartate 4-semialdehyde + H+ + Nicotinamide adenine dinucleotide - reduced  (cytosol)
   Genes: SEED_fig_6666666_289150_peg_2292

2. L-allo-Threonine Aldolase, EC 4.1.2.5
   L-Allo-threonine → Acetaldehyde + Glycine  (cytosol)
   Genes: SEED_fig_6666666_289150_peg_1242 or SEED_fig_6666666_289150_peg_3100

3. Threonine aldolase, EC 4.1.2.5
   L-Threonine → Acetaldehyde + Glycine  (cytosol)
   Genes: SEED_fig_6666666_289150_peg_1242 or SEED_fig_6666666_289150_peg_3100

Genes: SEED_fig_6666666_289150_peg_2292, SEED_fig_6666666_289150_peg_1242, SEED_fig_6666666_289150_peg_3100